E. coli iJR904 (bioasp/meneco-pp): Cysteine Metabolism
Organism: an organism or community that the file does not name
5 reactions.
The model file names no subsystems; reactions are grouped by the subsystem or pathway that their identifiers have in BiGG, VMH, KEGG or MetaCyc, so a group may be only a fragment of its pathway.

1. Alanyl aminopeptidase (cys-gly) (AMPTASECG), EC 3.4.11.1, 3.4.11.2, 3.4.11.23
   Cys Gly C5H10N2O3S + H2O => cys-L + Glycine  (cytosol)

2. D-cysteine desulfhydrase (CYSDDS), EC 4.4.1.15
   cys-D + H2O => Pyruvate + Hydrogen sulfide + Ammonium  (cytosol)

3. 3-mercaptopyruvate sulfurtransferase (MCPST), EC 2.8.1.2
   Hydrogen cyanide + Mercaptopyruvate => Pyruvate + Thiocyanate + H+  (cytosol)

4. Phosphoadenylyl-sulfate reductase (thioredoxin) (PAPSR), EC 1.8.4.8
   3'-Phosphoadenylyl sulfate + Reduced thioredoxin => Sulfite + 2 H+ + Oxidized thioredoxin + Adenosine 3',5'-bisphosphate  (cytosol)

5. Serine O-acetyltransferase (SERAT), EC 2.3.1.30
   Acetyl-CoA + ser-L <=> O-Acetyl-L-serine + Coenzyme A  (cytosol)